One subsystem of filtered-Reactions.tbl (DriesClose/Validation-PaRMMoSaHN), a genome-scale metabolic model of an organism or community that the file does not name: 8 reactions and 22 genes.

reaction | equation | compartment | EC | gene rule | PMID
ATP phosphohydrolase (protein-secreting) | H2O + ATP -> Phosphate + H+ + ADP | cytosol | 7.1.2.2, 3.6.3.14 | (KDHFCO_10065 and KDHFCO_10075) or KDHFCO_01420 or KDHFCO_01425 or KDHFCO_01725 or KDHFCO_01730 or KDHFCO_06260 or KDHFCO_06265 or KDHFCO_06510 or KDHFCO_08035 or KDHFCO_08250 or KDHFCO_08415 or KDHFCO_09605 or KDHFCO_09630 or KDHFCO_09810 or KDHFCO_09815 or KDHFCO_10050 or KDHFCO_10265 | -
UDP-N-acetyl-D-glucosamine 2-epimerase | H2O + UDP-N-acetylglucosamine -> UDP + N-Acetyl-D-mannosamine | cytosol | 5.1.3.14 | KDHFCO_06320 or KDHFCO_06325 or KDHFCO_06330 | -
UDP-N-acetyl-D-glucosamine 2-epimerase | UDP-N-acetylglucosamine <-> UDP-N-acetyl-D-mannosamine | cytosol | 5.1.3.14 | KDHFCO_06320 or KDHFCO_06325 or KDHFCO_06330 | -
N-acetyl-D-mannosamine N-acetylmannosaminohydrolase | H2O + UDP-N-acetyl-D-mannosamine -> UDP + N-Acetyl-D-mannosamine | cytosol | 5.1.3.14 | KDHFCO_06320 or KDHFCO_06325 or KDHFCO_06330 | -
Teichoic acid (unsubstituted) export | Prenol-45n teichoic acid + Peptidoglycan polymer (n-1 subunits) <-> H+ + Undecaprenylphosphate + glycerol teichoic acid (n=45), linked, unsubstituted | cytosol | 7.5.2.4, 3.6.3.40 | KDHFCO_08415 | -
UDP-N-acetyl-D-glucosamine:undecaprenyl-phosphate N-acetyl-D-glucosamine phosphotransferase | UDP-N-acetylglucosamine + Undecaprenylphosphate <-> UMP + Undecaprenyl diphospho N-acetyl-glucosamine | cytosol | 2.7.8.33 | KDHFCO_10255 | -
Teichoic acid (glucose substituted) export | Peptidoglycan polymer (n-1 subunits) + Prenol-45n teichoic acid-glucose substituted <-> H+ + Undecaprenylphosphate + glycerol teichoic acid (n=45), linked, glucose substituted | cytosol | 7.5.2.4, 3.6.3.40 | KDHFCO_08415 | -
Teichoic acid (D-alanine substituted) export | Peptidoglycan polymer (n-1 subunits) + Prenol-45n teichoic acid-alanine substituted <-> H+ + Undecaprenylphosphate + glycerol teichoic acid (n=45), linked, D-ala substituted | cytosol | 7.5.2.4, 3.6.3.40 | KDHFCO_08415 | -

Subsystem: poly(ribitol phosphate) wall teichoic acid biosynthesis I (B. subtilis)